Ruminococcus sp. 5_1_39BFAA (cgj-tang/MAMBO_MCMC_run): Vitamins and Cofactor Biosynthesis
Organism: Ruminococcus sp. 5
9 reactions and 8 genes.
The model file names no subsystems; reactions are grouped by the subsystem or pathway that their identifiers have in BiGG, VMH, KEGG or MetaCyc, so a group may be only a fragment of its pathway.

- adenosyl-cobyric acid + 1-Aminopropan-2-ol + ATP -> Adenosyl cobinamide + ADP + H+ + phosphate in the cytosol. adenosylcobinamide-phosphate synthase (EC 6.3.1.10), encoded by 0000000.0.peg.1222 [g40].
- adenosyl-cobyric acid + D-1-Aminopropan-2-ol O-phosphate + ATP -> Adenosyl cobinamide phosphate + ADP + H+ + phosphate in the cytosol. adenosylcobinamide-phosphate synthase (EC 6.3.1.10), encoded by 0000000.0.peg.1222 [g40].
- S-Adenosyl-L-methionine + cobalt-precorrin 4 -> S-Adenosyl-L-homocysteine + cobalt-precorrin 5 + H+ in the cytosol. precorrin-4 C11-methyltransferase (EC 2.1.1.133), encoded by 0000000.0.peg.1227 [g213].
- S-Adenosyl-L-methionine + cobalt-precorrin 5 + H2O -> acetaldehyde + S-Adenosyl-L-homocysteine + cobalt-precorrin 6 + H+ in the cytosol. precorrin-5 C1-methyltransferase (EC 2.1.1.-), encoded by 0000000.0.peg.1228 [g214].
- 2 S-Adenosyl-L-methionine + cobalt-dihydro-precorrin 6 -> 2 S-Adenosyl-L-homocysteine + CO2 + cobalt-precorrin 8 + H+ in the cytosol. precorrin-6Y C5,15-methyltransferase (decarboxylating) (EC 2.1.1.132), encoded by 0000000.0.peg.1224 [g215].
- cobalt-precorrin 8 <-> Cobyrinate in the cytosol. precorrin-8X methylmutase (EC 5.4.1.2), encoded by 0000000.0.peg.1219 [g217].
- 2 ATP + Cobyrinate + 2 L-glutamine + H2O -> 2 ADP + Cob(II)yrinate a,c diamide + 2 L-glutamate(1-) + H+ + Diphosphate in the cytosol. Cob(II)yrinate a,c-diamide synthase (glutamine-hydrolysing) (EC 6.3.1.-), encoded by 0000000.0.peg.1223 [g222].
- 2 Cob(II)yrinate a,c diamide + NADH -> 2 Cob(I)yrinate a,c diamide + H+ + NAD+ in the cytosol. cob(II)yrinic acid a,c-diamide reductase (EC 1.16.8.1), encoded by 457412.4.peg.1223 [g221].
- Co2+ + dihydrosirohydrochlorin -> cobalt-precorrin 2 + 3 H+ in the cytosol. sirohydrochlorin cobaltochelatase (EC 4.99.1.3), encoded by 457412.4.peg.1189 [g611].

Genes: 0000000.0.peg.1222, 0000000.0.peg.1227, 0000000.0.peg.1228, 0000000.0.peg.1224, 0000000.0.peg.1219, 457412.4.peg.1223, 0000000.0.peg.1223, 457412.4.peg.1189